Pathway: Fluorobenzoate degradation - Rhodococcus pyridinivorans TG9
KEGG pathway rby00364
Organism: Rhodococcus pyridinivorans TG9 (Prokaryotes > Bacteria > Actinomycetota > Rhodococcus)
Projected from a reference pathway through KEGG orthologs, so not all of it need apply to this organism.
Class: Metabolism > Xenobiotics biodegradation and metabolism

Reactions:
- 2-Bromomaleylacetate => 2-Maleylacetate. 2-Bromomaleylacetate + NADH + H+ <=> 2-Maleylacetate + NAD+ + Bromide (R07781, EC 1.3.1.32). Catalysed by maleylacetate reductase: CEJ39_07955, CEJ39_21870.
- 2-Fluorobenzoate => 2-Fluorocyclohexadiene-cis,cis-1,2-diol-1-carboxylate. 2-Fluorobenzoate + NADH + H+ + Oxygen <=> 2-Fluorocyclohexadiene-cis,cis-1,2-diol-1-carboxylate + NAD+ (R08100, EC 1.14.12.10). Catalysed by benzoate/toluate 1,2-dioxygenase subunit alpha: benA (CEJ39_00965); benzoate/toluate 1,2-dioxygenase subunit beta: benB (CEJ39_00970); benzoate/toluate 1,2-dioxygenase reductase component: CEJ39_00975.
- 2-Fluorobenzoate => 6-Fluorocyclohexadiene-cis,cis-1,2-diol-1-carboxylate. 2-Fluorobenzoate + NADH + H+ + Oxygen <=> 6-Fluorocyclohexadiene-cis,cis-1,2-diol-1-carboxylate + NAD+ (R08101, EC 1.14.12.10). Catalysed by benzoate/toluate 1,2-dioxygenase subunit alpha: benA; benzoate/toluate 1,2-dioxygenase subunit beta: benB; benzoate/toluate 1,2-dioxygenase reductase component: CEJ39_00975.
- 3-Fluorocatechol => 2-Fluoro-cis,cis-muconate. 3-Fluorocatechol + Oxygen <=> 2-Fluoro-cis,cis-muconate (R08114, EC 1.13.11.1). Catalysed by catechol 1,2-dioxygenase: catA (CEJ39_00920).
- 5-Fluoromuconolactone => 2-Maleylacetate. 5-Fluoromuconolactone + H2O <=> 2-Maleylacetate + Hydrofluoric acid (R08120, EC 3.1.1.45). Catalysed by carboxymethylenebutenolidase: CEJ39_22740.
- 4-Fluorocatechol => 3-Fluoro-cis,cis-muconate. 4-Fluorocatechol + Oxygen <=> 3-Fluoro-cis,cis-muconate (R08115, EC 1.13.11.1). Catalysed by catechol 1,2-dioxygenase: catA.
- 3-Fluoro-cis,cis-muconate <=> 4-Fluoromuconolactone (R08116, EC 5.5.1.1). Catalysed by muconate cycloisomerase: CEJ39_00915.
- 4-Fluoromuconolactone => 2-Maleylacetate. 4-Fluoromuconolactone + H2O <=> 2-Maleylacetate + Hydrofluoric acid (R08121, EC 3.1.1.45). Catalysed by carboxymethylenebutenolidase: CEJ39_22740.
- 3-Fluorobenzoate => 3-Fluorocyclohexadiene-cis,cis-1,2-diol-1-carboxylate. 3-Fluorobenzoate + NADH + Oxygen + H+ <=> 3-Fluorocyclohexadiene-cis,cis-1,2-diol-1-carboxylate + NAD+ (R08108, EC 1.14.12.10). Catalysed by benzoate/toluate 1,2-dioxygenase subunit alpha: benA; benzoate/toluate 1,2-dioxygenase subunit beta: benB; benzoate/toluate 1,2-dioxygenase reductase component: CEJ39_00975.
- 3-Fluorocyclohexadiene-cis,cis-1,2-diol-1-carboxylate => 3-Fluorocatechol. 3-Fluorocyclohexadiene-cis,cis-1,2-diol-1-carboxylate + NAD+ <=> 3-Fluorocatechol + NADH + CO2 + H+ (R08111, EC 1.3.1.25). Catalysed by dihydroxycyclohexadiene carboxylate dehydrogenase: benD (CEJ39_00980).
- 3-Fluorobenzoate => 5-Fluorocyclohexadiene-cis,cis-1,2-diol-1-carboxylate. 3-Fluorobenzoate + NADH + H+ + Oxygen <=> 5-Fluorocyclohexadiene-cis,cis-1,2-diol-1-carboxylate + NAD+ (R08109, EC 1.14.12.10). Catalysed by benzoate/toluate 1,2-dioxygenase subunit alpha: benA; benzoate/toluate 1,2-dioxygenase subunit beta: benB; benzoate/toluate 1,2-dioxygenase reductase component: CEJ39_00975.
- 5-Fluorocyclohexadiene-cis,cis-1,2-diol-1-carboxylate => 4-Fluorocatechol. 5-Fluorocyclohexadiene-cis,cis-1,2-diol-1-carboxylate + NAD+ <=> 4-Fluorocatechol + NADH + CO2 + H+ (R08112, EC 1.3.1.25). Catalysed by dihydroxycyclohexadiene carboxylate dehydrogenase: benD.
- 4-Fluorobenzoate => 4-Fluorocyclohexadiene-cis,cis-1,2-diol-1-carboxylate. 4-Fluorobenzoate + NADH + H+ + Oxygen <=> 4-Fluorocyclohexadiene-cis,cis-1,2-diol-1-carboxylate + NAD+ (R08110, EC 1.14.12.10). Catalysed by benzoate/toluate 1,2-dioxygenase subunit alpha: benA; benzoate/toluate 1,2-dioxygenase subunit beta: benB; benzoate/toluate 1,2-dioxygenase reductase component: CEJ39_00975.
- 4-Fluorocyclohexadiene-cis,cis-1,2-diol-1-carboxylate => 4-Fluorocatechol. 4-Fluorocyclohexadiene-cis,cis-1,2-diol-1-carboxylate + NAD+ <=> 4-Fluorocatechol + NADH + CO2 + H+ (R08113, EC 1.3.1.25). Catalysed by dihydroxycyclohexadiene carboxylate dehydrogenase: benD.
